One subsystem of AGORA2 Streptococcus mutans 1SM1, a genome-scale metabolic model of Streptococcus mutans 1SM1, version 2.01: 4 reactions and 2 genes.

1. CMP-N-acetylneuraminate:alpha-N-acetylneuraminyl-2,3-beta-D-galactoside alpha-2,8-N-acetylneuraminyltransferase
   CMP-N-acetyl-beta-neuraminate(2-) + alpha-N-acetylneuraminosyl-(2->3)-beta-D-galactosyl-(1->4)-beta-D-glucosylceramide(1-) <-> CMP + GD3 + H+  (cytosol)
   Genes: SMU21_RS08370

2. CMP-N-acetylneuraminate:alpha-N-acetylneuraminyl-2,3-beta-D-galactoside alpha-2,8-N-acetylneuraminyltransferase
   alpha-N-Acetylneuraminyl-2,3-beta-D-galactosyl-R + CMP-N-acetyl-beta-neuraminate(2-) <-> alpha-N-Acetylneuraminyl-2,8-alpha-N-acetylneuraminyl-2,3-beta-D- galactosyl-R + CMP + H+  (cytosol)
   Genes: SMU21_RS08370

3. Acylneuraminyl hydrolase
   N-acetylneuraminate + GT1b <-> GQ1 + H2O  (cytosol)
   Genes: SMU21_RS00160

4. Acylneuraminyl hydrolase
   N-acetylneuraminate + D-galactosyl-N-acylsphingosine + H+ <-> N-Acetylneuraminyl-Galactosylceramide + H2O  (cytosol)
   Genes: SMU21_RS00160

Subsystem: N-glycan degradation